Pentose phosphate pathway in an organism or community that the file does not name
Subsystem of modelSbo (franciscozorrilla/Chalmers-iGEM2018), a genome-scale metabolic model of an organism or community that the file does not name. It holds 20 reactions and 27 genes.

1. D-fructose 1-phosphate D-glyceraldehyde-3-phosphate-lyase, EC 4.1.2.13
   D-fructose 1-phosphate <-> D-glyceraldehyde + dihydroxyacetone phosphate  (cytoplasm)
   Genes: KQC42685.1
   Note: Reaction included by getModelFromHomology

2. fructose-bisphosphate aldolase, EC 4.1.2.13
   D-fructose 1,6-bisphosphate <-> dihydroxyacetone phosphate + glyceraldehyde 3-phosphate  (cytoplasm)
   Genes: KQC42685.1
   Note: Reaction included by getModelFromHomology

3. sedoheptulose 1,7-bisphosphate D-glyceraldehyde-3-phosphate-lyase, EC 4.1.2.13
   sedoheptulose 1,7-bisphosphate <-> D-erythrose 4-phosphate + dihydroxyacetone phosphate  (cytoplasm)
   Genes: KQC42685.1
   Note: Reaction included by getModelFromHomology

4. transaldolase, EC 2.2.1.2
   glyceraldehyde 3-phosphate + sedoheptulose 7-phosphate <-> D-erythrose 4-phosphate + D-fructose 6-phosphate  (cytoplasm)
   Genes: KQC42432.1 or KQC43839.1
   Note: Reaction included by getModelFromHomology

5. transketolase 2, EC 2.2.1.1
   D-erythrose 4-phosphate + D-xylulose 5-phosphate <-> D-fructose 6-phosphate + glyceraldehyde 3-phosphate  (cytoplasm)
   Genes: KQC40682.1 or KQC45526.1
   Note: Reaction included by getModelFromHomology

6. glucose-6-phosphate isomerase, EC 5.3.1.9
   D-glucose 6-phosphate <-> D-fructose 6-phosphate  (cytoplasm)
   Genes: KQC45597.1
   Note: Reaction included by getModelFromHomology

7. phosphofructokinase, EC 2.7.1.11
   ATP + D-fructose 6-phosphate -> ADP + D-fructose 1,6-bisphosphate + H+  (cytoplasm)
   Genes: (KQC43665.1 and KQC41955.1) or KQC41955.1 or KQC43665.1
   Note: Reaction included by getModelFromHomology

8. fructose-bisphosphatase, EC 3.1.3.11
   D-fructose 1,6-bisphosphate + H2O -> D-fructose 6-phosphate + phosphate  (cytoplasm)
   Genes: KQC42453.1
   Note: Reaction included by getModelFromHomology

9. transketolase 1, EC 2.2.1.1
   D-xylulose 5-phosphate + ribose-5-phosphate <-> glyceraldehyde 3-phosphate + sedoheptulose 7-phosphate  (cytoplasm)
   Genes: KQC40682.1 or KQC45526.1
   Note: Reaction included by getModelFromHomology

10. phosphofructokinase (s7p), EC 2.7.1.11
   ATP + sedoheptulose 7-phosphate -> ADP + H+ + sedoheptulose 1,7-bisphosphate  (cytoplasm)
   Genes: (KQC43665.1 and KQC41955.1) or KQC41955.1 or KQC43665.1
   Note: Reaction included by getModelFromHomology

11. deoxyribokinase, EC 2.7.1.15
   2-deoxy-D-ribose + ATP -> 2-deoxy-D-ribose 5-phosphate + ADP + H+  (cytoplasm)
   Genes: KQC45239.1
   Note: Reaction included by getModelFromHomology

12. glucose 6-phosphate dehydrogenase, EC 1.1.1.49
   D-glucose 6-phosphate + NADP(+) -> 6-O-phosphono-D-glucono-1,5-lactone + H+ + NADPH  (cytoplasm)
   Genes: KQC41560.1
   Note: Reaction included by getModelFromHomology

13. 6-phosphogluconolactonase, EC 3.1.1.31
   6-O-phosphono-D-glucono-1,5-lactone + H2O -> 6-phospho-D-gluconate + H+  (cytoplasm)
   Genes: KQC41320.1 or KQC43414.1 or KQC43658.1 or KQC45213.1
   Note: Reaction included by getModelFromHomology

14. phosphogluconate dehydrogenase, EC 1.1.1.44
   6-phospho-D-gluconate + NADP(+) -> CO2 + D-ribulose 5-phosphate + NADPH  (cytoplasm)
   Genes: KQC43395.1 or KQC43650.1
   Note: Reaction included by getModelFromHomology

15. ribose-5-phosphate isomerase, EC 5.3.1.6
   D-ribulose 5-phosphate <-> ribose-5-phosphate  (cytoplasm)
   Genes: KQC41057.1
   Note: Reaction included by getModelFromHomology

16. phosphopentomutase, EC 5.4.2.2, 5.4.2.7
   alpha-D-ribose 1-phosphate(2-) <-> ribose-5-phosphate  (cytoplasm)
   Genes: KQC41859.1 or KQC42024.1 or KQC42744.1
   Note: Reaction included by getModelFromHomology

17. phosphoribosylpyrophosphate synthetase, EC 2.7.6.1
   ATP + ribose-5-phosphate -> AMP + H+ + PRPP  (cytoplasm)
   Genes: (KQC45358.1 and KQC41193.1) or KQC41193.1 or KQC42789.1 or KQC43583.1 or KQC44414.1 or KQC45358.1
   Note: Reaction included by getModelFromHomology

18. ribulose 5-phosphate 3-epimerase, EC 5.1.3.1
   D-ribulose 5-phosphate <-> D-xylulose 5-phosphate  (cytoplasm)
   Genes: KQC43079.1
   Note: Reaction included by getModelFromHomology

19. phosphoglucomutase, EC 5.4.2.2
   D-glucose 6-phosphate <-> D-glucose 1-phosphate  (cytoplasm)
   Genes: KQC41859.1 or KQC42744.1
   Note: Reaction included by getModelFromHomology

20. ribokinase, EC 2.7.1.15
   ATP + D-ribose -> ADP + H+ + ribose-5-phosphate  (cytoplasm)
   Genes: KQC45239.1
   Note: Reaction included by getModelFromHomology

Genes: KQC41320.1, KQC43414.1, KQC43658.1, KQC45213.1, KQC42685.1, KQC45239.1, KQC42453.1, KQC41560.1, KQC45597.1, KQC43665.1, KQC41955.1, KQC41859.1, KQC42744.1, KQC43395.1, KQC43650.1, KQC42024.1, KQC45358.1, KQC41193.1, KQC42789.1, KQC43583.1, KQC44414.1, KQC41057.1, KQC43079.1, KQC42432.1, KQC43839.1, KQC40682.1, KQC45526.1